One subsystem of Path2Models BMID000000141438, a genome-scale metabolic model of Rickettsia heilongjiangensis (strain ATCC VR-1524 / 054): 19 reactions and 5 genes.
The model assigns no subsystems; reactions are grouped by the KEGG pathway of their KEGG reaction, so a group may be only a fragment of its pathway. Arrows are two-way because the pipeline did not curate directions.

- H(+) + NADH(2-) + acetoacetyl-CoA(4-) <-> (S)-3-hydroxybutanoyl-CoA(4-) + NAD(+) in the intracellular. (S)-3-Hydroxybutanoyl-CoA:NAD+ oxidoreductase (EC 1.1.1.157, 1.1.1.211, 1.1.1.35), encoded by Rh054_04586 or Rh054_04600. KEGG R01975.
- H2O + crotonoyl-CoA(4-) <-> (S)-3-hydroxybutanoyl-CoA(4-) in the intracellular. (S)-3-Hydroxybutanoyl-CoA hydro-lyase (EC 4.2.1.-, 4.2.1.116, 4.2.1.17, 4.2.1.55), encoded by Rh054_04586. KEGG R03026.
- (R)-3-hydroxybutanoyl-CoA(4-) <-> (S)-3-hydroxybutanoyl-CoA(4-) in the intracellular. (S)-3-Hydroxybutanoyl-CoA 3-epimerase (EC 5.1.2.3), encoded by Rh054_04586. KEGG R03276.
- H(+) + NADH(2-) + 3-oxohexanoyl-CoA <-> (S)-3-hydroxyhexanoyl-CoA + NAD(+) in the intracellular. (S)-hydroxyhexanoyl-CoA:NAD+ oxidoreductase (EC 1.1.1.211, 1.1.1.35), encoded by Rh054_04586 or Rh054_04600. KEGG R04748.
- H2O + trans-hex-2-enoyl-CoA <-> (S)-3-hydroxyhexanoyl-CoA in the intracellular. (S)-Hydroxyhexanoyl-CoA hydro-lyase (EC 4.2.1.-, 4.2.1.17, 4.2.1.74), encoded by Rh054_04586. KEGG R04749.
- H(+) + NADH(2-) + 3-oxooctanoyl-CoA <-> (S)-3-hydroxyoctanoyl-CoA + NAD(+) in the intracellular. (S)-hydroxyoctanoyl-CoA:NAD+ oxidoreductase (EC 1.1.1.211, 1.1.1.35), encoded by Rh054_04586 or Rh054_04600. KEGG R04745.
- H2O + trans-oct-2-enoyl-CoA <-> (S)-3-hydroxyoctanoyl-CoA in the intracellular. (S)-Hydroxyoctanoyl-CoA hydro-lyase (EC 4.2.1.17, 4.2.1.74), encoded by Rh054_04586. KEGG R04746.
- H(+) + NADH(2-) + 3-oxodecanoyl-CoA <-> (S)-3-hydroxydecanoyl-CoA + NAD(+) in the intracellular. (S)-hydroxydecanoyl-CoA:NAD+ oxidoreductase (EC 1.1.1.211, 1.1.1.35), encoded by Rh054_04586 or Rh054_04600. KEGG R04743.
- H2O + trans-dec-2-enoyl-CoA <-> (S)-3-hydroxydecanoyl-CoA in the intracellular. (S)-Hydroxydecanoyl-CoA hydro-lyase (EC 4.2.1.17, 4.2.1.74), encoded by Rh054_04586. KEGG R04744.
- H(+) + NADH(2-) + 3-oxolauroyl-CoA <-> (S)-3-hydroxylauroyl-CoA + NAD(+) in the intracellular. (S)-3-hydroxydodecanoyl-CoA:NAD+ oxidoreductase (EC 1.1.1.211, 1.1.1.35), encoded by Rh054_04586 or Rh054_04600. KEGG R04741.
- H2O + trans-dodec-2-enoyl-CoA(4-) <-> (S)-3-hydroxylauroyl-CoA in the intracellular. (S)-3-Hydroxydodecanoyl-CoA hydro-lyase (EC 4.2.1.17, 4.2.1.74), encoded by Rh054_04586. KEGG R04170.
- H(+) + NADH(2-) + 3-oxotetradecanoyl-CoA <-> (S)-3-hydroxytetradecanoyl-CoA + NAD(+) in the intracellular. (S)-3-Hydroxytetradecanoyl-CoA:NAD+ oxidoreductase (EC 1.1.1.211, 1.1.1.35), encoded by Rh054_04586 or Rh054_04600. KEGG R04739.
- H2O + trans-tetradec-2-enoyl-CoA <-> (S)-3-hydroxytetradecanoyl-CoA in the intracellular. (S)-3-Hydroxytetradecanoyl-CoA hydro-lyase (EC 4.2.1.17, 4.2.1.74), encoded by Rh054_04586. KEGG R04740.
- H(+) + NADH(2-) + 3-oxopalmitoyl-CoA(4-) <-> NAD(+) + (S)-3-hydroxypalmitoyl-CoA in the intracellular. (S)-3-Hydroxyhexadecanoyl-CoA:NAD+ oxidoreductase (EC 1.1.1.211, 1.1.1.35), encoded by Rh054_04586 or Rh054_04600. KEGG R04737.
- H2O + (E)-hexadec-2-enoyl-CoA <-> (S)-3-hydroxypalmitoyl-CoA in the intracellular. (S)-3-Hydroxyhexadecanoyl-CoA hydro-lyase (EC 4.2.1.17, 4.2.1.74), encoded by Rh054_04586. KEGG R04738.
- ATP + oleate + holo-[acyl-carrier protein] <-> diphosphate(3-) + AMP + acyl-[acyl-carrier protein] in the intracellular. Long-chain-fatty-acid:[acyl-carrier-protein] ligase (AMP-forming) (EC 6.2.1.20), encoded by Rh054_05275 or MetaCyc_GI4V_953_MONOMER. KEGG R01406.
- trans,cis-Lauro-2,6-dienoyl-CoA <-> cis,cis-3,6-Dodecadienoyl-CoA in the intracellular. cis,cis-3,6-Dodecadienoyl-CoA delta3-cis-delta2-trans-isomerase (EC 5.3.3.8), encoded by Rh054_04586. KEGG R04756.
- CoA + 3-oxohexanoyl-CoA <-> acetyl-CoA(4-) + butanoyl-CoA in the intracellular. butanoyl-CoA:acetyl-CoA C-butanoyltransferase (EC 2.3.1.155, 2.3.1.16, 2.3.1.9), encoded by Rh054_06225. KEGG R01177.
- CoA + acetoacetyl-CoA(4-) <-> 2 acetyl-CoA(4-) in the intracellular. Acetyl-CoA:acetyl-CoA C-acetyltransferase (EC 2.3.1.16, 2.3.1.9), encoded by Rh054_06225. KEGG R00238.

Subsystem: Fatty acid degradation